Pathway: Biosynthesis of secondary metabolites - Flavobacterium indicum (part 1 of 2)
KEGG pathway fin01110
Organism: Flavobacterium indicum (Prokaryotes > Bacteria > Bacteroidota > Flavobacterium)
Derived from the reference map by orthology, which does not show that the pathway is active here.
Class: Pathway map

## Valine/isoleucine biosynthesis, pyruvate => valine / 2-oxobutanoate => isoleucine (module M00019, complete in this genome)
1. Pyruvate <=> (S)-2-Acetolactate. (S)-2-Acetolactate + CO2 <=> 2 Pyruvate (R00226, EC 2.2.1.6). Catalysed by acetolactate synthase I/II/III large subunit: ilvB (KQS_05835); acetolactate synthase I/III small subunit: ilvH (KQS_05840).
2. (S)-2-Acetolactate <=> 3-Hydroxy-3-methyl-2-oxobutanoic acid (R05071, EC 1.1.1.86). Catalysed by ketol-acid reductoisomerase: ilvC (KQS_05845).
3. 3-Hydroxy-3-methyl-2-oxobutanoic acid <=> (R)-2,3-Dihydroxy-3-methylbutanoate. (R)-2,3-Dihydroxy-3-methylbutanoate + NADP+ <=> 3-Hydroxy-3-methyl-2-oxobutanoic acid + NADPH + H+ (R04440, EC 1.1.1.86). Catalysed by ketol-acid reductoisomerase: ilvC.
Alternative to steps 2-3: (S)-2-Acetolactate => (R)-2,3-Dihydroxy-3-methylbutanoate. (R)-2,3-Dihydroxy-3-methylbutanoate + NADP+ <=> (S)-2-Acetolactate + NADPH + H+ (R04439, EC 1.1.1.86). Catalysed by ketol-acid reductoisomerase: ilvC.
4. (R)-2,3-Dihydroxy-3-methylbutanoate <=> 3-Methyl-2-oxobutanoic acid. (R)-2,3-Dihydroxy-3-methylbutanoate <=> 3-Methyl-2-oxobutanoic acid + H2O (R04441, EC 4.2.1.9). Catalysed by dihydroxy-acid dehydratase: ilvD (KQS_05830).
5. 3-Methyl-2-oxobutanoic acid <=> L-Valine. L-Valine + 2-Oxoglutarate <=> 3-Methyl-2-oxobutanoic acid + L-Glutamate (R01214, EC 2.6.1.42). Catalysed by branched-chain amino acid aminotransferase: ilvE (KQS_05825), KQS_06180.
6. New starting compound: 2-Oxobutanoate <=> (S)-2-Aceto-2-hydroxybutanoate. Pyruvate + 2-Oxobutanoate <=> (S)-2-Aceto-2-hydroxybutanoate + CO2 (R08648, EC 2.2.1.6). Catalysed by acetolactate synthase I/II/III large subunit: ilvB; acetolactate synthase I/III small subunit: ilvH.
7. (S)-2-Aceto-2-hydroxybutanoate <=> (R)-3-Hydroxy-3-methyl-2-oxopentanoate (R05069, EC 1.1.1.86). Catalysed by ketol-acid reductoisomerase: ilvC.
8. (R)-3-Hydroxy-3-methyl-2-oxopentanoate <=> (R)-2,3-Dihydroxy-3-methylpentanoate. (R)-2,3-Dihydroxy-3-methylpentanoate + NADP+ <=> (R)-3-Hydroxy-3-methyl-2-oxopentanoate + NADPH + H+ (R05068, EC 1.1.1.86). Catalysed by ketol-acid reductoisomerase: ilvC.
9. (R)-2,3-Dihydroxy-3-methylpentanoate <=> (S)-3-Methyl-2-oxopentanoic acid. (R)-2,3-Dihydroxy-3-methylpentanoate <=> (S)-3-Methyl-2-oxopentanoic acid + H2O (R05070, EC 4.2.1.9). Catalysed by dihydroxy-acid dehydratase: ilvD.
10. (S)-3-Methyl-2-oxopentanoic acid <=> L-Isoleucine. L-Isoleucine + 2-Oxoglutarate <=> (S)-3-Methyl-2-oxopentanoic acid + L-Glutamate (R02199, EC 2.6.1.42). Catalysed by branched-chain amino acid aminotransferase: ilvE, KQS_06180.

## Histidine biosynthesis, PRPP => histidine (module M00026, complete in this genome)
1. 5-Phospho-alpha-D-ribose 1-diphosphate <=> 1-(5-Phospho-D-ribosyl)-ATP. 1-(5-Phospho-D-ribosyl)-ATP + Diphosphate <=> ATP + 5-Phospho-alpha-D-ribose 1-diphosphate (R01071, EC 2.4.2.17). Catalysed by ATP phosphoribosyltransferase: hisG (KQS_06990).
2. 1-(5-Phospho-D-ribosyl)-ATP <=> Phosphoribosyl-AMP. 1-(5-Phospho-D-ribosyl)-ATP + H2O <=> Phosphoribosyl-AMP + Diphosphate (R04035, EC 3.6.1.31). Catalysed by phosphoribosyl-AMP cyclohydrolase / phosphoribosyl-ATP pyrophosphohydrolase: hisIE (KQS_06955).
3. Phosphoribosyl-AMP <=> 5-(5-Phospho-D-ribosylaminoformimino)-1-(5-phosphoribosyl)-imidazole-4-carboxamide. Phosphoribosyl-AMP + H2O <=> 5-(5-Phospho-D-ribosylaminoformimino)-1-(5-phosphoribosyl)-imidazole-4-carboxamide (R04037, EC 3.5.4.19). Catalysed by phosphoribosyl-AMP cyclohydrolase / phosphoribosyl-ATP pyrophosphohydrolase: hisIE.
4. 5-(5-Phospho-D-ribosylaminoformimino)-1-(5-phosphoribosyl)-imidazole-4-carboxamide <=> N-(5'-Phospho-D-1'-ribulosylformimino)-5-amino-1-(5''-phospho-D-ribosyl)-4-imidazolecarboxamide (R04640, EC 5.3.1.16). Catalysed by phosphoribosylformimino-5-aminoimidazole carboxamide ribotide isomerase: hisA (KQS_06965).
5. N-(5'-Phospho-D-1'-ribulosylformimino)-5-amino-1-(5''-phospho-D-ribosyl)-4-imidazolecarboxamide <=> D-erythro-1-(Imidazol-4-yl)glycerol 3-phosphate. N-(5'-Phospho-D-1'-ribulosylformimino)-5-amino-1-(5''-phospho-D-ribosyl)-4-imidazolecarboxamide + L-Glutamine <=> D-erythro-1-(Imidazol-4-yl)glycerol 3-phosphate + 1-(5'-Phosphoribosyl)-5-amino-4-imidazolecarboxamide + L-Glutamate (R04558, EC 4.3.2.10). Catalysed by imidazole glycerol-phosphate synthase subunit HisF: hisF (KQS_06960); imidazole glycerol-phosphate synthase subunit HisH: hisH (KQS_06970).
6. D-erythro-1-(Imidazol-4-yl)glycerol 3-phosphate <=> 3-(Imidazol-4-yl)-2-oxopropyl phosphate. D-erythro-1-(Imidazol-4-yl)glycerol 3-phosphate <=> 3-(Imidazol-4-yl)-2-oxopropyl phosphate + H2O (R03457, EC 4.2.1.19). Catalysed by imidazoleglycerol-phosphate dehydratase / histidinol-phosphatase: hisB (KQS_06975).
7. 3-(Imidazol-4-yl)-2-oxopropyl phosphate <=> L-Histidinol phosphate. L-Histidinol phosphate + 2-Oxoglutarate <=> 3-(Imidazol-4-yl)-2-oxopropyl phosphate + L-Glutamate (R03243, EC 2.6.1.9). Catalysed by histidinol-phosphate aminotransferase: hisC (KQS_06980).
8. L-Histidinol phosphate <=> L-Histidinol. L-Histidinol phosphate + H2O <=> L-Histidinol + Orthophosphate (R03013, EC 3.1.3.15). Catalysed by imidazoleglycerol-phosphate dehydratase / histidinol-phosphatase: hisB.
9. L-Histidinol <=> L-Histidinal. L-Histidinol + NAD+ <=> L-Histidinal + NADH + H+ (R03012, EC 1.1.1.23). Catalysed by histidinol dehydrogenase: hisD (KQS_06985).
10. L-Histidinal <=> L-Histidine. L-Histidinal + H2O + NAD+ <=> L-Histidine + NADH + H+ (R01163, EC 1.1.1.23). Catalysed by histidinol dehydrogenase: hisD.

## Heme biosynthesis, plants and bacteria, glutamate => heme (module M00121, complete in this genome)
1. L-Glutamate <=> L-Glutamyl-tRNA(Glu). tRNA(Glu) + L-Glutamate + ATP <=> L-Glutamyl-tRNA(Glu) + Diphosphate + AMP (R05578, EC 6.1.1.17). Catalysed by glutamyl-tRNA synthetase: gltX (KQS_00045).
2. L-Glutamyl-tRNA(Glu) <=> (S)-4-Amino-5-oxopentanoate. L-Glutamyl-tRNA(Glu) + NADPH + H+ <=> (S)-4-Amino-5-oxopentanoate + tRNA(Glu) + NADP+ (R04109, EC 1.2.1.70). Catalysed by glutamyl-tRNA reductase: hemA (KQS_00690).
3. (S)-4-Amino-5-oxopentanoate <=> 5-Aminolevulinate. 5-Aminolevulinate <=> (S)-4-Amino-5-oxopentanoate (R02272, EC 5.4.3.8). Catalysed by glutamate-1-semialdehyde 2,1-aminomutase: hemL (KQS_10935).
4. 5-Aminolevulinate <=> Porphobilinogen. 2 5-Aminolevulinate <=> Porphobilinogen + 2 H2O (R00036, EC 4.2.1.24). Catalysed by porphobilinogen synthase: hemB (KQS_00660).
5. Porphobilinogen <=> Hydroxymethylbilane. 4 Porphobilinogen + H2O <=> Hydroxymethylbilane + 4 Ammonia (R00084, EC 2.5.1.61). Catalysed by hydroxymethylbilane synthase: hemC (KQS_00685).
6. Hydroxymethylbilane <=> Uroporphyrinogen III. Hydroxymethylbilane <=> Uroporphyrinogen III + H2O (R03165, EC 4.2.1.75). Catalysed by uroporphyrinogen-III synthase: hemD (KQS_00680), KQS_13195.
7. Uroporphyrinogen III <=> Coproporphyrinogen III. Uroporphyrinogen III <=> Coproporphyrinogen III + 4 CO2 (R03197, EC 4.1.1.37). Catalysed by uroporphyrinogen decarboxylase: hemE (KQS_00675).
8. Coproporphyrinogen III <=> Protoporphyrinogen IX. Coproporphyrinogen III + Oxygen <=> Protoporphyrinogen IX + 2 CO2 + 2 H2O (R03220, EC 1.3.3.3). Catalysed by coproporphyrinogen III oxidase: hemF (KQS_00670). Alternatively: Coproporphyrinogen III + 2 S-Adenosyl-L-methionine <=> Protoporphyrinogen IX + 2 CO2 + 2 L-Methionine + 2 5'-Deoxyadenosine (R06895, EC 1.3.98.3). Catalysed by oxygen-independent coproporphyrinogen III oxidase: hemN (KQS_05865).
9. Protoporphyrinogen IX => Protoporphyrin. Protoporphyrinogen IX + 3 Acceptor <=> Protoporphyrin + 3 Reduced acceptor (R12605, EC 1.3.99.-). Catalysed by protoporphyrinogen IX oxidase: KQS_00735.
10. Protoporphyrin <=> Heme. Protoporphyrin + Fe2+ <=> Heme + 2 H+ (R00310, EC 4.98.1.1). Catalysed by protoporphyrin/coproporphyrin ferrochelatase: hemH (KQS_00730).

## Tryptophan biosynthesis, chorismate => tryptophan (module M00023, complete in this genome)
1. Chorismate <=> Anthranilate. Chorismate + Ammonia <=> Anthranilate + Pyruvate + H2O (R00985, EC 4.1.3.27). Catalysed by anthranilate synthase component I: trpE (KQS_07285); anthranilate synthase component II: pabA (KQS_07280). Alternatively: Chorismate + L-Glutamine <=> Anthranilate + Pyruvate + L-Glutamate (R00986, EC 4.1.3.27). Catalysed by anthranilate synthase component I: trpE; anthranilate synthase component II: pabA.
2. Anthranilate <=> N-(5-Phospho-D-ribosyl)anthranilate. N-(5-Phospho-D-ribosyl)anthranilate + Diphosphate <=> Anthranilate + 5-Phospho-alpha-D-ribose 1-diphosphate (R01073, EC 2.4.2.18). Catalysed by anthranilate phosphoribosyltransferase: trpD (KQS_07275).
3. N-(5-Phospho-D-ribosyl)anthranilate <=> 1-(2-Carboxyphenylamino)-1-deoxy-D-ribulose 5-phosphate (R03509, EC 5.3.1.24). Catalysed by phosphoribosylanthranilate isomerase: trpF (KQS_07265).
4. 1-(2-Carboxyphenylamino)-1-deoxy-D-ribulose 5-phosphate <=> Indoleglycerol phosphate. 1-(2-Carboxyphenylamino)-1-deoxy-D-ribulose 5-phosphate <=> Indoleglycerol phosphate + CO2 + H2O (R03508, EC 4.1.1.48). Catalysed by indole-3-glycerol phosphate synthase: trpC (KQS_07270).
5. Indoleglycerol phosphate <=> L-Tryptophan. L-Serine + Indoleglycerol phosphate <=> L-Tryptophan + D-Glyceraldehyde 3-phosphate + H2O (R02722, EC 4.2.1.20). Catalysed by tryptophan synthase alpha chain: trpA (KQS_07255); tryptophan synthase beta chain: trpB (KQS_07260).

## Glyoxylate cycle (module M00012, complete in this genome)
1. Acetyl-CoA + Oxaloacetate <=> Citrate. Citrate + CoA <=> Acetyl-CoA + H2O + Oxaloacetate (R00351, EC 2.3.3.1). Catalysed by citrate synthase: gltA (KQS_02960).
2. Citrate <=> cis-Aconitate. Citrate <=> cis-Aconitate + H2O (R01325, EC 4.2.1.3). Catalysed by aconitate hydratase: acnA (KQS_10245); aconitate hydratase 2 / 2-methylisocitrate dehydratase: KQS_10250.
3. cis-Aconitate <=> Isocitrate. Isocitrate <=> cis-Aconitate + H2O (R01900, EC 4.2.1.3). Catalysed by aconitate hydratase: acnA; aconitate hydratase 2 / 2-methylisocitrate dehydratase: KQS_10250.
4. Isocitrate <=> Glyoxylate. Isocitrate <=> Succinate + Glyoxylate (R00479, EC 4.1.3.1). Catalysed by isocitrate/methylisocitrate lyase: aceA (KQS_09775).
5. Acetyl-CoA + Glyoxylate <=> (S)-Malate. (S)-Malate + CoA <=> Acetyl-CoA + H2O + Glyoxylate (R00472, EC 2.3.3.9). Catalysed by malate synthase: aceB (KQS_09770).
6. (S)-Malate <=> Oxaloacetate. (S)-Malate + NAD+ <=> Oxaloacetate + NADH + H+ (R00342, EC 1.1.1.37). Catalysed by malate dehydrogenase: mdh (KQS_07850).

## dTDP-L-Rha biosynthesis, Glc-1P => dTDP-L-Rha (module M00793, complete in this genome)
1. D-Glucose 1-phosphate <=> dTDP-glucose. dTTP + D-Glucose 1-phosphate <=> Diphosphate + dTDP-glucose (R02328, EC 2.7.7.24). Catalysed by glucose-1-phosphate thymidylyltransferase: KQS_12730, rmlA (KQS_13880).
2. dTDP-glucose <=> dTDP-4-oxo-6-deoxy-D-glucose. dTDP-glucose <=> dTDP-4-oxo-6-deoxy-D-glucose + H2O (R06513, EC 4.2.1.46). Catalysed by dTDP-glucose 4,6-dehydratase: KQS_13820, rmlB (KQS_13885).
3. dTDP-4-oxo-6-deoxy-D-glucose <=> dTDP-4-dehydro-beta-L-rhamnose (R06514, EC 5.1.3.13). Catalysed by dTDP-4-dehydrorhamnose 3,5-epimerase: rmlC (KQS_13875).
4. dTDP-4-dehydro-beta-L-rhamnose <=> dTDP-L-rhamnose. dTDP-L-rhamnose + NADP+ <=> dTDP-4-dehydro-beta-L-rhamnose + NADPH + H+ (R02777, EC 1.1.1.133). Catalysed by dTDP-4-dehydrorhamnose reductase: rmlD (KQS_13870).

## Zeaxanthin biosynthesis, lycopene => beta-carotene => zeaxanthin (module M01045, complete in this genome)
1. Lycopene <=> gamma-Carotene (R05341, EC 5.5.1.19). Catalysed by lycopene beta-cyclase: crtY (KQS_13045).
2. gamma-Carotene <=> beta-Carotene (R03824, EC 5.5.1.19). Catalysed by lycopene beta-cyclase: crtY.
3. beta-Carotene <=> beta-Cryptoxanthin. beta-Carotene + 2 Reduced ferredoxin + H+ + Oxygen <=> beta-Cryptoxanthin + 2 Oxidized ferredoxin + H2O (R07558, EC 1.14.15.24). Catalysed by beta-carotene 3-hydroxylase: crtZ (KQS_04640).
4. beta-Cryptoxanthin <=> Zeaxanthin. beta-Cryptoxanthin + 2 Reduced ferredoxin + H+ + Oxygen <=> Zeaxanthin + 2 Oxidized ferredoxin + H2O (R07559, EC 1.14.15.24). Catalysed by beta-carotene 3-hydroxylase: crtZ.

## C10-C20 isoprenoid biosynthesis, bacteria (module M00364, complete in this genome)
1. Dimethylallyl diphosphate + Isopentenyl diphosphate <=> Geranyl diphosphate. Dimethylallyl diphosphate + Isopentenyl diphosphate <=> Diphosphate + Geranyl diphosphate (R01658, EC 2.5.1.1). Catalysed by geranylgeranyl diphosphate synthase, type II: KQS_01165.
2. Geranyl diphosphate + Isopentenyl diphosphate <=> trans,trans-Farnesyl diphosphate. Geranyl diphosphate + Isopentenyl diphosphate <=> Diphosphate + trans,trans-Farnesyl diphosphate (R02003, EC 2.5.1.10). Catalysed by geranylgeranyl diphosphate synthase, type II: KQS_01165.
3. trans,trans-Farnesyl diphosphate + Isopentenyl diphosphate <=> Geranylgeranyl diphosphate. trans,trans-Farnesyl diphosphate + Isopentenyl diphosphate <=> Diphosphate + Geranylgeranyl diphosphate (R02061, EC 2.5.1.29). Catalysed by geranylgeranyl diphosphate synthase, type II: KQS_01165.

## Riboflavin biosynthesis, plants and bacteria, GTP => riboflavin/FMN/FAD (module M00125, partly present)
1. GTP <=> 2,5-Diamino-6-(5-phospho-D-ribosylamino)pyrimidin-4(3H)-one. GTP + 4 H2O <=> Formate + 2,5-Diamino-6-(5-phospho-D-ribosylamino)pyrimidin-4(3H)-one + 2 Orthophosphate (R00425, EC 3.5.4.25). Catalysed by 3,4-dihydroxy 2-butanone 4-phosphate synthase / GTP cyclohydrolase II: ribBA (KQS_08570).
2. 2,5-Diamino-6-(5-phospho-D-ribosylamino)pyrimidin-4(3H)-one <=> 5-Amino-6-(5'-phosphoribosylamino)uracil. 2,5-Diamino-6-(5-phospho-D-ribosylamino)pyrimidin-4(3H)-one + H2O <=> 5-Amino-6-(5'-phosphoribosylamino)uracil + Ammonia (R03459, EC 3.5.4.26). Catalysed by diaminohydroxyphosphoribosylaminopyrimidine deaminase / 5-amino-6-(5-phosphoribosylamino)uracil reductase: ribD (KQS_03630).
3. 5-Amino-6-(5'-phosphoribosylamino)uracil <=> 5-Amino-6-(5'-phospho-D-ribitylamino)uracil. 5-Amino-6-(5'-phospho-D-ribitylamino)uracil + NADP+ <=> 5-Amino-6-(5'-phosphoribosylamino)uracil + NADPH + H+ (R03458, EC 1.1.1.193). Catalysed by diaminohydroxyphosphoribosylaminopyrimidine deaminase / 5-amino-6-(5-phosphoribosylamino)uracil reductase: ribD.
4. 5-Amino-6-(5'-phospho-D-ribitylamino)uracil <=> 5-Amino-6-(1-D-ribitylamino)uracil. Reaction R07280. No gene is listed for this step.
5. New starting compound: D-Ribulose 5-phosphate <=> L-3,4-Dihydroxybutan-2-one 4-phosphate. D-Ribulose 5-phosphate <=> L-3,4-Dihydroxybutan-2-one 4-phosphate + Formate (R07281, EC 4.1.99.12). Catalysed by 3,4-dihydroxy 2-butanone 4-phosphate synthase / GTP cyclohydrolase II: ribBA.
6. 5-Amino-6-(1-D-ribitylamino)uracil + L-3,4-Dihydroxybutan-2-one 4-phosphate <=> 6,7-Dimethyl-8-(D-ribityl)lumazine. 5-Amino-6-(1-D-ribitylamino)uracil + L-3,4-Dihydroxybutan-2-one 4-phosphate <=> 6,7-Dimethyl-8-(D-ribityl)lumazine + 2 H2O + Orthophosphate (R04457, EC 2.5.1.78). Catalysed by 6,7-dimethyl-8-ribityllumazine synthase: ribH (KQS_10605).
7. 6,7-Dimethyl-8-(D-ribityl)lumazine <=> Riboflavin. 2 6,7-Dimethyl-8-(D-ribityl)lumazine <=> Riboflavin + 5-Amino-6-(1-D-ribitylamino)uracil (R00066, EC 2.5.1.9). Catalysed by riboflavin synthase: ribE (KQS_12850).
8. Riboflavin <=> FMN. ATP + Riboflavin <=> ADP + FMN (R00549, EC 2.7.1.26). Catalysed by riboflavin kinase / FMN adenylyltransferase: ribF (KQS_12195).
9. FMN <=> FAD. ATP + FMN <=> Diphosphate + FAD (R00161, EC 2.7.7.2). Catalysed by riboflavin kinase / FMN adenylyltransferase: ribF.

## Menaquinone biosynthesis, chorismate (+ polyprenyl-PP) => menaquinol (module M00116, partly present)
1. Chorismate <=> Isochorismate (R01717, EC 5.4.4.2). Catalysed by isochorismate synthase: menF (KQS_09880).
2. Isochorismate <=> 2-Succinyl-5-enolpyruvyl-6-hydroxy-3-cyclohexene-1-carboxylate. Isochorismate + 2-Oxoglutarate <=> 2-Succinyl-5-enolpyruvyl-6-hydroxy-3-cyclohexene-1-carboxylate + CO2 (R08165, EC 2.2.1.9). Catalysed by 2-succinyl-5-enolpyruvyl-6-hydroxy-3-cyclohexene-1-carboxylate synthase: menD (KQS_10050).
3. 2-Succinyl-5-enolpyruvyl-6-hydroxy-3-cyclohexene-1-carboxylate <=> (1R,6R)-6-Hydroxy-2-succinylcyclohexa-2,4-diene-1-carboxylate. Reaction R08166. No gene is listed for this step.
4. (1R,6R)-6-Hydroxy-2-succinylcyclohexa-2,4-diene-1-carboxylate <=> 2-Succinylbenzoate. 2-Succinylbenzoate + H2O <=> (1R,6R)-6-Hydroxy-2-succinylcyclohexa-2,4-diene-1-carboxylate (R04031, EC 4.2.1.113). Catalysed by o-succinylbenzoate synthase: menC (KQS_06305).
5. 2-Succinylbenzoate <=> 2-Succinylbenzoyl-CoA. ATP + 2-Succinylbenzoate + CoA <=> AMP + Diphosphate + 2-Succinylbenzoyl-CoA (R04030, EC 6.2.1.26). Catalysed by o-succinylbenzoate---CoA ligase: menE (KQS_05510).
6. 2-Succinylbenzoyl-CoA <=> 1,4-Dihydroxy-2-naphthoyl-CoA. 2-Succinylbenzoyl-CoA <=> 1,4-Dihydroxy-2-naphthoyl-CoA + H2O (R07263, EC 4.1.3.36). Catalysed by naphthoate synthase: menB (KQS_06270).
7. 1,4-Dihydroxy-2-naphthoyl-CoA <=> 1,4-Dihydroxy-2-naphthoate. 1,4-Dihydroxy-2-naphthoyl-CoA + H2O <=> 1,4-Dihydroxy-2-naphthoate + CoA (R07262, EC 3.1.2.28). Catalysed by 1,4-dihydroxy-2-naphthoyl-CoA hydrolase: KQS_09885.
8. 1,4-Dihydroxy-2-naphthoate + all-trans-Polyprenyl diphosphate <=> Demethylmenaquinol. all-trans-Polyprenyl diphosphate + 1,4-Dihydroxy-2-naphthoate <=> Demethylmenaquinol + Diphosphate + CO2 (R10757, EC 2.5.1.74). Catalysed by 1,4-dihydroxy-2-naphthoate polyprenyltransferase: menA (KQS_06290).
9. Demethylmenaquinol <=> Menaquinol. Demethylmenaquinol + S-Adenosyl-L-methionine <=> Menaquinol + S-Adenosyl-L-homocysteine (R09736, EC 2.1.1.163). Catalysed by demethylmenaquinone methyltransferase / 2-methoxy-6-polyprenyl-1,4-benzoquinol methylase: ubiE (KQS_02375).

## Lysine biosynthesis, DAP aminotransferase pathway, aspartate => lysine (module M00527, partly present)
1. L-Aspartate <=> 4-Phospho-L-aspartate. ATP + L-Aspartate <=> ADP + 4-Phospho-L-aspartate (R00480, EC 2.7.2.4). Catalysed by aspartate kinase: lysC (KQS_12145); bifunctional aspartokinase / homoserine dehydrogenase 1: thrA (KQS_02430).
2. 4-Phospho-L-aspartate <=> L-Aspartate 4-semialdehyde. L-Aspartate 4-semialdehyde + Orthophosphate + NADP+ <=> 4-Phospho-L-aspartate + NADPH + H+ (R02291, EC 1.2.1.11). Catalysed by aspartate-semialdehyde dehydrogenase: asd (KQS_12435).
3. L-Aspartate 4-semialdehyde <=> (2S,4S)-4-Hydroxy-2,3,4,5-tetrahydrodipicolinate. L-Aspartate 4-semialdehyde + Pyruvate <=> (2S,4S)-4-Hydroxy-2,3,4,5-tetrahydrodipicolinate + H2O (R10147, EC 4.3.3.7). Catalysed by 4-hydroxy-tetrahydrodipicolinate synthase: dapA (KQS_09405).
4. (2S,4S)-4-Hydroxy-2,3,4,5-tetrahydrodipicolinate <=> 2,3,4,5-Tetrahydrodipicolinate. 2,3,4,5-Tetrahydrodipicolinate + NAD+ + H2O <=> (2S,4S)-4-Hydroxy-2,3,4,5-tetrahydrodipicolinate + NADH + H+ (R04198, EC 1.17.1.8). Catalysed by 4-hydroxy-tetrahydrodipicolinate reductase: dapB (KQS_10570). Alternatively: 2,3,4,5-Tetrahydrodipicolinate + NADP+ + H2O <=> (2S,4S)-4-Hydroxy-2,3,4,5-tetrahydrodipicolinate + NADPH + H+ (R04199, EC 1.17.1.8). Catalysed by 4-hydroxy-tetrahydrodipicolinate reductase: dapB.
5. 2,3,4,5-Tetrahydrodipicolinate <=> LL-2,6-Diaminoheptanedioate. Reaction R07613. No gene is listed for this step.
6. LL-2,6-Diaminoheptanedioate <=> meso-2,6-Diaminoheptanedioate (R02735, EC 5.1.1.7). Catalysed by diaminopimelate epimerase: dapF (KQS_10210).
7. meso-2,6-Diaminoheptanedioate <=> L-Lysine. meso-2,6-Diaminoheptanedioate <=> L-Lysine + CO2 (R00451, EC 4.1.1.20). Catalysed by diaminopimelate decarboxylase: lysA (KQS_05625).

## Shikimate pathway, phosphoenolpyruvate + erythrose-4P => chorismate (module M00022, partly present)
1. Phosphoenolpyruvate + D-Erythrose 4-phosphate <=> 2-Dehydro-3-deoxy-D-arabino-heptonate 7-phosphate. Reaction R01826. No gene is listed for this step.
2. 2-Dehydro-3-deoxy-D-arabino-heptonate 7-phosphate <=> 3-Dehydroquinate. 2-Dehydro-3-deoxy-D-arabino-heptonate 7-phosphate <=> 3-Dehydroquinate + Orthophosphate (R03083, EC 4.2.3.4). Catalysed by 3-dehydroquinate synthase: aroB (KQS_06780).
3. 3-Dehydroquinate <=> 3-Dehydroshikimate. 3-Dehydroquinate <=> 3-Dehydroshikimate + H2O (R03084, EC 4.2.1.10). Catalysed by 3-dehydroquinate dehydratase II: aroQ (KQS_10880).
4. 3-Dehydroshikimate <=> Shikimate. Reaction R02413. No gene is listed for this step.
5. Shikimate <=> Shikimate 3-phosphate. ATP + Shikimate <=> ADP + Shikimate 3-phosphate (R02412, EC 2.7.1.71). Catalysed by shikimate kinase: aroK (KQS_04675).
6. Shikimate 3-phosphate <=> 5-O-(1-Carboxyvinyl)-3-phosphoshikimate. Phosphoenolpyruvate + Shikimate 3-phosphate <=> Orthophosphate + 5-O-(1-Carboxyvinyl)-3-phosphoshikimate (R03460, EC 2.5.1.19). Catalysed by 3-phosphoshikimate 1-carboxyvinyltransferase: aroA (KQS_02570).
7. 5-O-(1-Carboxyvinyl)-3-phosphoshikimate <=> Chorismate. 5-O-(1-Carboxyvinyl)-3-phosphoshikimate <=> Chorismate + Orthophosphate (R01714, EC 4.2.3.5). Catalysed by chorismate synthase: aroC (KQS_07090).

## Pantothenate biosynthesis, valine/L-aspartate => pantothenate (module M00119, partly present)
1. L-Valine <=> 3-Methyl-2-oxobutanoic acid. Reaction R01214 (ilvE, KQS_06180), as in step 5 of module M00019.
2. 3-Methyl-2-oxobutanoic acid <=> 2-Dehydropantoate. 5,10-Methylenetetrahydrofolate + 3-Methyl-2-oxobutanoic acid + H2O <=> Tetrahydrofolate + 2-Dehydropantoate (R01226, EC 2.1.2.11). Catalysed by 3-methyl-2-oxobutanoate hydroxymethyltransferase: panB1 (KQS_08610).
3. 2-Dehydropantoate <=> (R)-Pantoate. Reaction R02472. No gene is listed for this step.
4. New starting compound: L-Aspartate <=> beta-Alanine. L-Aspartate <=> beta-Alanine + CO2 (R00489, EC 4.1.1.11). Catalysed by aspartate 1-decarboxylase: panD (KQS_12595); tyrosine decarboxylase / aspartate 1-decarboxylase: KQS_13585.
5. (R)-Pantoate + beta-Alanine <=> Pantothenate. ATP + (R)-Pantoate + beta-Alanine <=> AMP + Diphosphate + Pantothenate (R02473, EC 6.3.2.1). Catalysed by pantoate--beta-alanine ligase: panC (KQS_12590).

## Threonine biosynthesis, aspartate => homoserine => threonine (module M00018, partly present)
1. L-Aspartate <=> 4-Phospho-L-aspartate. Reaction R00480 (lysC, thrA), as in step 1 of module M00527.
2. 4-Phospho-L-aspartate <=> L-Aspartate 4-semialdehyde. Reaction R02291 (asd), as in step 2 of module M00527.
3. L-Aspartate 4-semialdehyde <=> L-Homoserine. L-Homoserine + NAD+ <=> L-Aspartate 4-semialdehyde + NADH + H+ (R01773, EC 1.1.1.3). Catalysed by bifunctional aspartokinase / homoserine dehydrogenase 1: thrA. Alternatively: L-Homoserine + NADP+ <=> L-Aspartate 4-semialdehyde + NADPH + H+ (R01775, EC 1.1.1.3). Catalysed by bifunctional aspartokinase / homoserine dehydrogenase 1: thrA.
4. L-Homoserine <=> O-Phospho-L-homoserine. Reaction R01771. No gene is listed for this step.
5. O-Phospho-L-homoserine <=> L-Threonine. Reaction R01466. No gene is listed for this step.

## C5 isoprenoid biosynthesis, mevalonate pathway (module M00095, partly present)
1. Acetyl-CoA <=> Acetoacetyl-CoA. 2 Acetyl-CoA <=> CoA + Acetoacetyl-CoA (R00238, EC 2.3.1.16, 2.3.1.9). Catalysed by acetyl-CoA C-acetyltransferase: KQS_06200; acetyl-CoA acyltransferase: KQS_04015.
2. Acetoacetyl-CoA + Acetyl-CoA <=> (S)-3-Hydroxy-3-methylglutaryl-CoA. Reaction R01978. No gene is listed for this step.
3. (S)-3-Hydroxy-3-methylglutaryl-CoA <=> (R)-Mevalonate. Reaction R02082. No gene is listed for this step.
4. (R)-Mevalonate <=> (R)-5-Phosphomevalonate. ATP + (R)-Mevalonate <=> ADP + (R)-5-Phosphomevalonate (R02245, EC 2.7.1.36). Catalysed by mevalonate kinase: mvaK (KQS_12345).
5. (R)-5-Phosphomevalonate <=> (R)-5-Diphosphomevalonate. Reaction R03245. No gene is listed for this step.
6. (R)-5-Diphosphomevalonate <=> Isopentenyl diphosphate. ATP + (R)-5-Diphosphomevalonate <=> ADP + Orthophosphate + Isopentenyl diphosphate + CO2 (R01121, EC 4.1.1.33). Catalysed by diphosphomevalonate decarboxylase: mvaD (KQS_12355).
7. Isopentenyl diphosphate <=> Dimethylallyl diphosphate (R01123, EC 5.3.3.2). Catalysed by isopentenyl-diphosphate Delta-isomerase: idi (KQS_10550).

## Phenylalanine biosynthesis, chorismate => phenylpyruvate => phenylalanine (module M00024, partly present)
1. Chorismate <=> Prephenate (R01715, EC 5.4.99.5). Catalysed by chorismate mutase: KQS_02530.
2. Prephenate <=> Phenylpyruvate. Prephenate <=> Phenylpyruvate + H2O + CO2 (R01373, EC 4.2.1.51). Catalysed by prephenate dehydratase: pheA (KQS_02525).
3. Phenylpyruvate <=> L-Phenylalanine. L-Phenylalanine + 2-Oxoglutarate <=> Phenylpyruvate + L-Glutamate (R00694, EC 2.6.1.1, 2.6.1.9). Catalysed by aspartate aminotransferase: aspC2 (KQS_08725), aspC1 (KQS_11880); histidinol-phosphate aminotransferase: hisC.

## Lutein biosynthesis, plants, lycopene => lutein (module M01040, partly present)
1. Lycopene <=> delta-Carotene. Reaction R06963. No gene is listed for this step.
2. delta-Carotene <=> alpha-Carotene (R06962, EC 5.5.1.19). Catalysed by lycopene beta-cyclase: crtY.
3. alpha-Carotene <=> Zeinoxanthin. alpha-Carotene + 2 Reduced ferredoxin + H+ + Oxygen <=> Zeinoxanthin + 2 Oxidized ferredoxin + H2O (R07530, EC 1.14.15.24). Catalysed by beta-carotene 3-hydroxylase: crtZ.
4. Zeinoxanthin <=> Lutein. Reaction R07531. No gene is listed for this step.

## Further reactions
3-Oxo-OPC8-CoA <=> OPC6-CoA. OPC6-CoA + Acetyl-CoA <=> CoA + 3-Oxo-OPC8-CoA (R07891, EC 2.3.1.16). Catalysed by acetyl-CoA acyltransferase: KQS_04015.
3-Oxo-OPC6-CoA <=> OPC4-CoA. OPC4-CoA + Acetyl-CoA <=> CoA + 3-Oxo-OPC6-CoA (R07895, EC 2.3.1.16). Catalysed by acetyl-CoA acyltransferase: KQS_04015.
3-Oxo-OPC4-CoA <=> (+)-7-Isojasmonic acid CoA. (+)-7-Isojasmonic acid CoA + Acetyl-CoA <=> CoA + 3-Oxo-OPC4-CoA (R07899, EC 2.3.1.16). Catalysed by acetyl-CoA acyltransferase: KQS_04015.
15-cis-Phytoene <=> all-trans-Phytofluene. 15-cis-Phytoene + Acceptor <=> all-trans-Phytofluene + Reduced acceptor (R09692, EC 1.3.99.28, 1.3.99.29, 1.3.99.31). Catalysed by phytoene desaturase: crtI (KQS_04650).
all-trans-Phytofluene <=> all-trans-zeta-Carotene. all-trans-Phytofluene + Acceptor <=> all-trans-zeta-Carotene + Reduced acceptor (R04787, EC 1.3.99.28, 1.3.99.29, 1.3.99.31). Catalysed by phytoene desaturase: crtI.
all-trans-zeta-Carotene <=> all-trans-Neurosporene. all-trans-zeta-Carotene + Reduced acceptor + Oxygen <=> all-trans-Neurosporene + 2 H2O + Acceptor (R04798, EC 1.3.99.26, 1.3.99.28, 1.3.99.31). Catalysed by phytoene desaturase: crtI.
all-trans-Neurosporene <=> Lycopene. all-trans-Neurosporene + Reduced acceptor + Oxygen <=> Lycopene + Acceptor + 2 H2O (R04800, EC 1.3.99.26, 1.3.99.31). Catalysed by phytoene desaturase: crtI.
(S)-3-Hydroxy-3-methylglutaryl-CoA <=> (R)-Mevalonate. (R)-Mevalonate + CoA + 2 NAD+ <=> (S)-3-Hydroxy-3-methylglutaryl-CoA + 2 NADH + 2 H+ (R02081, EC 1.1.1.88). Catalysed by hydroxymethylglutaryl-CoA reductase: mvaA (KQS_01500).
Glycine <=> L-Serine. 5,10-Methylenetetrahydrofolate + Glycine + H2O <=> Tetrahydrofolate + L-Serine (R00945, EC 2.1.2.1). Catalysed by glycine hydroxymethyltransferase: glyA (KQS_05670).
Glycine <=> Ammonia. Glycine + Tetrahydrofolate + NAD+ <=> 5,10-Methylenetetrahydrofolate + Ammonia + CO2 + NADH + H+ (R01221, EC 1.4.1.27). Catalysed by glycine cleavage system P protein (glycine dehydrogenase): gcvP (KQS_02625); dihydrolipoyl dehydrogenase: lpdA1 (KQS_04140), lpdA2 (KQS_07390); glycine cleavage system T protein (aminomethyltransferase): gcvT (KQS_04100); glycine cleavage system H protein: gcvH (KQS_01785).
2-Methoxy-6-all-trans-polyprenyl-1,4-benzoquinol <=> 5-Methoxy-2-methyl-3-(all-trans-polyprenyl)benzene-1,4-diol. S-Adenosyl-L-methionine + 2-Methoxy-6-all-trans-polyprenyl-1,4-benzoquinol <=> S-Adenosyl-L-homocysteine + 5-Methoxy-2-methyl-3-(all-trans-polyprenyl)benzene-1,4-diol (R09737, EC 2.1.1.201). Catalysed by demethylmenaquinone methyltransferase / 2-methoxy-6-polyprenyl-1,4-benzoquinol methylase: ubiE.
3,4-Dihydroxy-L-phenylalanine <=> 4,5-seco-Dopa. 3,4-Dihydroxy-L-phenylalanine + Oxygen <=> 4,5-seco-Dopa (R08836, EC 1.13.11.-). Catalysed by 4,5-DOPA dioxygenase extradiol: KQS_03715.
D-Fructose 6-phosphate <=> D-Mannose 6-phosphate. D-Mannose 6-phosphate <=> D-Fructose 6-phosphate (R00772, EC 5.3.1.8). Catalysed by mannose-6-phosphate isomerase: manA (KQS_10540).
D-Mannose 6-phosphate <=> D-Mannose 1-phosphate (R01818, EC 5.4.2.8). Catalysed by phosphomannomutase: KQS_07430.
D-Mannose 1-phosphate <=> GDP-mannose. GTP + D-Mannose 1-phosphate <=> Diphosphate + GDP-mannose (R00885, EC 2.7.7.13). Catalysed by mannose-1-phosphate guanylyltransferase: manC (KQS_03215).
D-Glyceraldehyde 3-phosphate + Pyruvate <=> 1-Deoxy-D-xylulose 5-phosphate. Pyruvate + D-Glyceraldehyde 3-phosphate <=> 1-Deoxy-D-xylulose 5-phosphate + CO2 (R05636, EC 2.2.1.7). Catalysed by 1-deoxy-D-xylulose-5-phosphate synthase: dxs (KQS_01990).
Anthranilate <=> Anthraniloyl-CoA. ATP + Anthranilate + CoA <=> AMP + Diphosphate + Anthraniloyl-CoA (R00982, EC 6.2.1.32). Catalysed by 2-aminobenzoate-CoA ligase: KQS_01625.
Anthraniloyl-CoA <=> 2-Methylquinolin-4-ol. Anthraniloyl-CoA + 2 Malonyl-CoA <=> 2-Methylquinolin-4-ol + 3 CO2 + 3 CoA (R12049, EC 2.3.1.-). Catalysed by acyl carrier protein: KQS_01215, acpP (KQS_13515).
Indoleglycerol phosphate <=> Indole. Indoleglycerol phosphate <=> Indole + D-Glyceraldehyde 3-phosphate (R02340, EC 4.2.1.20). Catalysed by tryptophan synthase alpha chain: trpA; tryptophan synthase beta chain: trpB.
